Organism: Neisseria elongata subsp. glycolytica ATCC 29315
Category: Metabolite Pathway / Metabolic
Propagated by homology from SMP0002064

Description
Allantoin can be degraded in anaerobic conditions. The first step involves allantoin being degraded by an allantoinase resulting in an allantoate. This compound in turn is metabolized by reacting with water and 2 hydrogen ions through an allantoate amidohydrolase resulting in the release of a carbon dioxide, ammonium and an S-ureidoglycine. The latter compund is further degrades through a S-ureidoglycine aminohydrolase resulting in the release of an ammonium and an S-ureidoglycolate. S-ureidoglycolate can be metabolized into oxalurate by two different reactions. The first reactions involves a NAD driven ureidoglycolate dehydrogenase resulting in the release of a hydrogen ion , an NADH and a oxalurate. On the other hand S-ureidoglycolate can react with NADP resulting in the release of an NADPH, a hydroge ion and an oxalurate. It is hypothesized that oxalurate can interact with a phosphate and release a a carbamoyl phosphate and an oxamate. The carbamoyl phosphate can be further degraded by reacting with an ADP, and a hydrogen ion through a carbamate kinase resulting in the release of an ammonium , ATP and carbon dioxide

Pathway: Allantoin Degradation (Anaerobic) (SMP0478889)